One subsystem of 154288.73 (emmamglass/ProbioticsAndWomensHealth), a genome-scale metabolic model of Turicibacter sanguinis: 10 reactions and 23 genes.
The model file names no subsystems; reactions are grouped by the subsystem or pathway that their identifiers have in BiGG, VMH, KEGG or MetaCyc, so a group may be only a fragment of its pathway.
Gene identifiers with a prefix, such as csq:CSCA_1167, appear to be sequence matches in KEGG and can belong to other species.

- 2-Oxoglutarate + L-2-Aminoadipate <=> 2-Oxoadipate + L-Glutamate in the cytosol. 2-Aminoadipic Aminotransferase (EC 2.6.1.39), encoded by csq:CSCA_1167 or clb:Clo1100_2190.
- N-acetyl-LL-2,6-diaminopimelate + 2-Oxoglutarate <=> L-Glutamate + L-2-Acetamido-6-oxopimelate in the cytosol. Acetyl-L,L-diaminopimelate aminotransferase (EC 2.6.1.-), encoded by tsg:HLK68_06675 or stea:C0679_14595.
- H2O + Acetyl-CoA + tetrahydrodipicolinate <=> L-2-Acetamido-6-oxopimelate + CoA in the cytosol. Acetyl-CoA:L-2,3,4,5-tetrahydrodipicolinate N2-acetyltransferase (EC 2.3.1.89), encoded by tsg:HLK68_07835.
- tetrahydrodipicolinate + NAD <=> Dihydrodipicolinate + NADH + H+ in the cytosol. (S)-2,3,4,5-tetrahydropyridine-2,6-dicarboxylate:NAD(P)+ oxidoreductase (EC 1.3.1.26), encoded by tsg:HLK68_07830 or tsg:HLK68_09420.
- NADP + tetrahydrodipicolinate <=> NADPH + H+ + Dihydrodipicolinate in the cytosol. (S)-2,3,4,5-tetrahydropyridine-2,6-dicarboxylate:NAD(P)+ oxidoreductase (EC 1.3.1.26), encoded by tsg:HLK68_07830 or tsg:HLK68_09420.
- N-acetyl-LL-2,6-diaminopimelate + H2O <=> LL-2,6-Diaminopimelate + Acetate in the cytosol. N6-Acetyl-LL-2,6-diaminoheptanedioate amidohydrolase (EC 3.5.1.47), no gene assigned.
- LL-2,6-Diaminopimelate <=> meso-2,6-Diaminopimelate in the cytosol. DAPE (EC 5.1.1.7), encoded by tsg:HLK68_01315.
- meso-2,6-Diaminopimelate + UDP-N-acetylmuramoyl-L-alanyl-D-glutamate + ATP => UDP-N-acetylmuramoyl-L-alanyl-D-gamma-glutamyl-meso-2-6-diaminopimelate + ADP + Phosphate + H+ in the cytosol. Udp-N-Acetylmuramoyl-L-Alanyl-D-Glutamate:(L)-Meso-2,6-Diaminoheptanedioate Gamma-Ligase (Adp-Forming) (EC 6.3.2.13), encoded by tsg:HLK68_13295 or tsg:HLK68_13500.
- Ala-Ala + ATP + UDP-N-acetylmuramoyl-L-alanyl-D-gamma-glutamyl-meso-2-6-diaminopimelate <=> UDP-N-acetylmuramoyl-L-alanyl-D-glutamyl-6-carboxy-L-lysyl-D-alanyl- D-alanine + ADP + Phosphate + H+ in the cytosol. UDP-N-acetylmuramoyl-L-alanyl-D-glutamyl-meso-2,6-diaminopimeloyl-D-alanyl-D-alanine synthetase (EC 6.3.2.10, 6.3.2.15), encoded by spos:DV702_09960 or hmo:HM1_1592 or lyz:DCE79_09165 or halk:CUU95_12670 or lyb:C3943_19730 or lpak:GDS87_09450 or tsg:HLK68_07560 or tsg:HLK68_05310 or tsg:HLK68_05780 or mmc:Mmcs_4665 or slac:SKTS_14590.
- H+ + meso-2,6-Diaminopimelate => L-Lysine + CO2 in the cytosol. DAP-decarboxylase (EC 4.1.1.20), encoded by caer:CSV91_01285 or tsg:HLK68_07810.

Subsystem: Lysine biosynthesis